Gut microbiome atlas model msp_1101: Glycerolipid metabolism
Organism: [Firmicutes] bacterium CAG:631 (metagenomic species pangenome msp_1101)
9 reactions.
The model file names no subsystems; reactions are grouped by the subsystem or pathway that their identifiers have in BiGG, VMH, KEGG or MetaCyc, so a group may be only a fragment of its pathway.

reaction | equation | compartment | EC | gene rule | PMID
rxn00763: Glycerol:NAD+ oxidoreductase | NADH + H+ + D-Glyceraldehyde -> NAD + Glycerol | cytosol | 1.1.1.1, 1.1.1.2, 1.1.1.21, 1.1.1.72 | - | -
rxn00615: ATP:glycerol 3-phosphotransferase | ATP + Glycerol -> ADP + Glycerol-3-phosphate | cytosol | 2.7.1.30 | - | -
rxn05901: acyl-CoA:sn-glycerol-3-phosphate 1-O-acyltransferase | Glycerol-3-phosphate + Acyl-CoA -> CoA + 1-Acyl-sn-glycerol 3-phosphate | cytosol | 2.3.1.15 | - | -
rxn06140: 1-acylglycerol-3-phosphate O-acyltransferase | 1-Acyl-sn-glycerol 3-phosphate + Acyl-CoA -> CoA + 1,2-diacyl-sn-glycerol 3-phosphate | cytosol | 2.3.1.51 | - | -
rxn00765: Glycerol:NADP+ oxidoreductase | NADPH + H+ + D-Glyceraldehyde -> NADP + Glycerol | cytosol | 1.1.1.1, 1.1.1.2, 1.1.1.21, 1.1.1.72 | - | -
rxn00983: Glycerol-ester acylhydrolase | H2O + Glyceride -> Carboxylic acid + H+ + Glycerol | cytosol | 3.1.1.23, 3.1.1.79 | - | -
rxn06850: Phosphatidylglycerol:membrane-derived-oligosaccharide-D-glucose | Phosphatidylglycerol + Diglucosyl-diacylglycerol <-> 1,2-Diacyl-sn-glycerol + Glycerophosphoglycoglycerolipid | cytosol | 2.7.8.20 | - | -
rxn06139: ATP:1,2-diacylglycerol 3-phosphotransferase | ATP + 1,2-Diacyl-sn-glycerol -> ADP + 1,2-diacyl-sn-glycerol 3-phosphate | cytosol | 2.7.1.107 | - | -
rxn11609: Digalactosyl-diacylglycerol galactohydrolase | H2O + DGDG -> Galactose + MGDG | cytosol | 3.2.1.22 | - | -